291112.3 (emmamglass/ProbioticsAndWomensHealth): Glycerolipid metabolism
Organism: Photorhabdus asymbiotica
9 reactions and 19 genes.
The model file names no subsystems; reactions are grouped by the subsystem or pathway that their identifiers have in BiGG, VMH, KEGG or MetaCyc, so a group may be only a fragment of its pathway.
Identifiers like pay:PAU_01081 are KEGG genes, often of other species, which seem to stand in for this genome's matching genes.

1. D-Glyceraldehyde:Nad+ Oxidoreductase, EC 1.2.1.3
   D-Glyceraldehyde + H2O + NAD → Glycerate + NADH + 2 H+  (cytosol)
   Genes: pay:PAU_01081 or ngg:RG540_PA08390

2. Triacylglycerol acylhydrolase, EC 3.1.1.3
   Triglyceride + H2O ⇌ 1,2-Diacyl-sn-glycerol + H+ + Fatty acid  (cytosol)
   Genes: pts:CUJ90_29320 or ock:EXM22_10875 or tbi:Tbis_2086 or actw:F7P10_26095 or ceg:D0C16_23155 or bam:Bamb_6262 or nal:B005_1947 or psj:PSJM300_01205 or aey:CDG81_03190

3. Phosphatidylglycerol:Membrane-Derived-Oligosaccharide-D-Glucose Glycerophosphotransferase, EC 2.7.8.20
   Phosphatidylglycerol + Diglucosyl-diacylglycerol ⇌ Glycerophosphoglycoglycerolipid + 1,2-Diacyl-sn-glycerol  (cytosol)
   Genes: marm:YQ22_17110 or clb:Clo1100_3861

4. Diacylglycerol Acylhydrolase, EC 3.1.1.3, 3.1.1.79
   1,2-Diacyl-sn-glycerol + H2O ⇌ Carboxylic acid + Glyceride + H+  (cytosol)
   Genes: pts:CUJ90_29320 or ock:EXM22_10875 or tbi:Tbis_2086 or actw:F7P10_26095 or ceg:D0C16_23155 or bam:Bamb_6262 or nal:B005_1947 or psj:PSJM300_01205 or aey:CDG81_03190

5. Monoacylglycerol Acylhydrolase, EC 3.1.1.23, 3.1.1.79
   H2O + Glyceride ⇌ Glycerol + Carboxylic acid + H+  (cytosol)
   Genes: tra:Trad_1870 or asu:Asuc_1643

6. Glycerol:Nad+ 2-Oxidoreductase, EC 1.1.1.6
   NAD + Glycerol ⇌ NADH + H+ + Glycerone  (cytosol)
   Genes: pay:PAU_03738

7. ATP:glycerol 3-phosphotransferase, EC 2.7.1.30
   ATP + Glycerol ⇌ ADP + H+ + Glycerol-3-phosphate  (cytosol)
   Genes: pay:PAU_04257

8. ATP:1,2-diacylglycerol 3-phosphotransferase, EC 2.7.1.107
   ATP + 1,2-Diacyl-sn-glycerol ⇌ ADP + H+ + 1,2-diacyl-sn-glycerol 3-phosphate  (cytosol)
   Genes: pay:PAU_03928

9. Digalactosyl-diacylglycerol galactohydrolase, EC 3.2.1.22
   2,3-Di-O-acyl-1-O-(6-O-alpha-D-galactosyl-beta-D-galactosyl)-D- glycerol + H2O ⇌ MGDG + alpha-D-Galactose  (cytosol)
   Genes: afs:AFR_14945